One subsystem of SRR9219957.asm1 (Gibbons-Lab/2021_microbiome_course_data), a genome-scale metabolic model of an organism or community that the file does not name: 11 reactions and 10 genes.
The model file names no subsystems; reactions are grouped by the subsystem or pathway that their identifiers have in BiGG, VMH, KEGG or MetaCyc, so a group may be only a fragment of its pathway.

1. Alkaline phosphatase  Dihydroneopterin, EC 3.1.3.1
   2-Amino-4-hydroxy-6-(erythro-1,2,3-trihydroxypropyl)dihydropteridine triphosphate + 3 H2O → Dihydroneopterin + 2 H+ + 3 Phosphate  (cytosol)
   Genes: k141_44_64

2. Folate reductase, EC 1.5.1.3
   Folate + NADPH + H+ → 7,8-Dihydrofolate + NADP+  (cytosol)
   Genes: k141_22_60 or k141_7_92

3. Formate-tetrahydrofolate ligase, EC 6.3.4.3
   ATP + Formate + 5,6,7,8-Tetrahydrofolate → 10-Formyltetrahydrofolate + ADP + Phosphate  (cytosol)
   Genes: k141_31_120 or k141_57_37

4. Methenyltetrahydrofolate cyclohydrolase, EC 1.5.1.15, 3.5.4.9
   H2O + 5,10-Methenyltetrahydrofolate ⇌ 10-Formyltetrahydrofolate + H+  (cytosol)
   Genes: k141_31_120 or k141_57_37

5. Glycolaldehyde dehydrogenase, EC 1.2.1.21
   Glycolaldehyde + H2O + NAD+ → Glycolate + 2 H+ + NADH  (cytosol)
   Genes: k141_54_42

6. Glycine Cleavage System, EC 1.4.4.2, 1.8.1.4, 2.1.2.10
   Glycine + NAD+ + 5,6,7,8-Tetrahydrofolate → CO2 + 5,10-Methylenetetrahydrofolate + NADH + Ammonium  (cytosol)
   Genes: k141_17_50

7. Methylenetetrahydrofolate dehydrogenase (NADP), EC 1.5.1.5
   5,10-Methylenetetrahydrofolate + NADP+ ⇌ 5,10-Methenyltetrahydrofolate + NADPH  (cytosol)
   Genes: k141_31_120 or k141_57_37

8. Methenyltetrahydrofolate cyclohydrolase, EC 1.5.1.15, 3.5.4.9
   H2O + 5,10-Methenyltetrahydrofolate → 10-Formyltetrahydrofolate + H+  (cytosol)
   Genes: k141_57_37

9. Tetrahydrofolate aminomethyltransferase, EC 2.1.2.10
   H2O + 5,10-Methenyltetrahydrofolate → 5-Formyltetrahydrofolate + H+  (cytosol)
   Genes: k141_58_189

10. 5 formethyltetrahydrofolate cyclo ligase, EC 6.3.3.2
   5-Formyltetrahydrofolate + ATP → ADP + 5,10-Methenyltetrahydrofolate + Phosphate  (cytosol)
   Genes: k141_7_87

11. Methylenetetrahydrofolate dehydrogenase  NAD, EC 1.5.1.15
   5,10-Methylenetetrahydrofolate + NAD+ → 5,10-Methenyltetrahydrofolate + NADH  (cytosol)
   Genes: k141_31_158 or k141_57_37

Subsystem: Folate Metabolism